One subsystem of Path2Models BMID000000141593, a genome-scale metabolic model of Borrelia duttonii (strain Ly): 24 reactions and 26 genes.
The model assigns no subsystems; reactions are grouped by the KEGG pathway of their KEGG reaction, so a group may be only a fragment of its pathway. Arrows are two-way because the pipeline did not curate directions.

reaction | equation | compartment | EC | gene rule | PMID
D-fructose-1,6-bisphosphate D-glyceraldehyde-3-phosphate-lyase (glycerone-phosphate-forming) | D-fructofuranose 1,6-bisphosphate(4-) <=> D-glyceraldehyde 3-phosphate + glycerone phosphate | intracellular | 4.1.2.13 | BDU_443 or MetaCyc_GJ78_443_MONOMER | -
D-glyceraldehyde-3-phosphate:NAD+ oxidoreductase (phosphorylating) | H(+) + NADH(2-) + 3-phosphonato-D-glyceroyl phosphate(4-) <=> D-glyceraldehyde 3-phosphate + NAD(+) + phosphate | intracellular | 1.2.1.12, 1.2.1.13, 1.2.1.59 | BDU_61 | -
D-glyceraldehyde-3-phosphate aldose-ketose-isomerase | glycerone phosphate <=> D-glyceraldehyde 3-phosphate | intracellular | 5.3.1.1 | BDU_59 or MetaCyc_GJ78_59_MONOMER | -
D-glyceraldehyde-3-phosphate:NADP+ oxidoreductase (phosphorylating) | H(+) + 3-phosphonato-D-glyceroyl phosphate(4-) + NADPH <=> NADP(+) + D-glyceraldehyde 3-phosphate + phosphate | intracellular | 1.2.1.13, 1.2.1.59 | BDU_61 or MetaCyc_GJ78_61_MONOMER | -
D-glyceraldehyde 3-phosphate:NADP+ oxidoreductase | H2O + NADP(+) + D-glyceraldehyde 3-phosphate <=> 2 H(+) + 3-phospho-D-glycerate + NADPH | intracellular | 1.2.1.9 | MetaCyc_GJ78_61_MONOMER | -
2-Phospho-D-glycerate 2,3-phosphomutase | 3-phospho-D-glycerate <=> 2-phospho-D-glycerate | intracellular | 5.4.2.1, 5.4.2.4 | BDU_661 or MetaCyc_GJ78_661_MONOMER | -
2-phospho-D-glycerate hydro-lyase (phosphoenolpyruvate-forming) | H2O + phosphoenolpyruvate <=> 2-phospho-D-glycerate | intracellular | 4.2.1.11 | BDU_336 or MetaCyc_GJ78_336_MONOMER | -
ATP:3-phospho-D-glycerate 1-phosphotransferase | 3-phosphonato-D-glyceroyl phosphate(4-) + ADP <=> 3-phospho-D-glycerate + ATP | intracellular | 2.7.2.3 | BDU_60 or MetaCyc_GJ78_60_MONOMER | -
(S)-Lactate:NAD+ oxidoreductase | H(+) + NADH(2-) + pyruvate <=> (S)-lactate + NAD(+) | intracellular | 1.1.1.27 | BDU_90 or MetaCyc_GJ78_90_MONOMER | -
ethanol:NAD+ oxidoreductase | H(+) + NADH(2-) + acetaldehyde <=> ethanol + NAD(+) | intracellular | 1.1.1.1, 1.1.1.6, 1.1.1.71, 1.1.1.78 | - | -
ATP:D-fructose-6-phosphate 1-phosphotransferase | H(+) + D-fructofuranose 1,6-bisphosphate(4-) + ADP <=> ATP + beta-D-fructofuranose 6-phosphate(2-) | intracellular | 2.7.1.11 | BDU_730 | -
alpha-D-Glucose 6-phosphate ketol-isomerase | beta-D-fructofuranose 6-phosphate(2-) <=> alpha-D-glucose 6-phosphate(2-) | intracellular | 5.3.1.9 | BDU_733 or MetaCyc_GJ78_733_MONOMER | -
Protein-N(pai)-phosphohistidine:sugar N(pai)-phosphotransferase | 2 H(+) + alpha-D-glucose 6-phosphate(2-) + Protein histidine <=> D-glucopyranose + Protein N(pi)-phospho-L-histidine | intracellular | 2.7.1.69 | BDU_119 or BDU_13011 or BDU_561 or BDU_648 | -
Protein-N(pai)-phosphohistidine:sugar N(pai)-phosphotransferase | 2 H(+) + arbutin 6-phosphate + Protein histidine <=> hydroquinone O-beta-D-glucopyranoside + Protein N(pi)-phospho-L-histidine | intracellular | 2.7.1.69 | BDU_561 | -
Protein-N(pai)-phosphohistidine:sugar N(pai)-phosphotransferase | 2 H(+) + salicin-6-phosphate + Protein histidine <=> salicin + Protein N(pi)-phospho-L-histidine | intracellular | 2.7.1.69 | BDU_561 | -
alpha-D-Glucose 6-phosphate ketol-isomerase | alpha-D-glucose 6-phosphate(2-) <=> beta-D-glucose 6-phosphate(2-) | intracellular | 5.1.3.15, 5.3.1.9 | BDU_733 | -
D-glucose-6-phosphate aldose-ketose-isomerase | beta-D-fructofuranose 6-phosphate(2-) <=> beta-D-glucose 6-phosphate(2-) | intracellular | 5.3.1.9 | BDU_733 or MetaCyc_GJ78_733_MONOMER | -
ATP:beta-D-glucose 6-phosphotransferase | H(+) + beta-D-glucose 6-phosphate(2-) + ADP <=> beta-D-glucose + ATP | intracellular | 2.7.1.1, 2.7.1.2 | MetaCyc_GJ78_843_MONOMER | -
D-glucose 1-epimerase | beta-D-glucose <=> alpha-D-glucose | intracellular | 5.1.3.3 | - | -
alpha-D-Glucose 1-phosphate 1,6-phosphomutase | alpha-D-glucose 6-phosphate(2-) <=> alpha-D-glucose 1-phosphate(2-) | intracellular | 5.4.2.10, 5.4.2.2, 5.4.2.5, 5.4.2.6, 5.4.2.8 | MetaCyc_GJ78_10_MONOMER | -
D-Fructose-1,6-bisphosphate 1-phosphohydrolase | H2O + D-fructofuranose 1,6-bisphosphate(4-) <=> beta-D-fructofuranose 6-phosphate(2-) + phosphate | intracellular | 3.1.3.11 | BDU_730 | -
ADP:D-fructose-6-phosphate 1-phosphotransferase | H(+) + AMP + D-fructofuranose 1,6-bisphosphate(4-) <=> ADP + beta-D-fructofuranose 6-phosphate(2-) | intracellular | 2.7.1.146 | BDU_730 | -
pyruvate:ferredoxin 2-oxidoreductase (CoA-acetylating) | H(+) + CO(2) + reduced ferredoxin + acetyl-CoA(4-) <=> CoA + oxidized ferredoxin + pyruvate | intracellular | 1.2.7.-, 1.2.7.1 | - | -
ATP:pyruvate 2-O-phosphotransferase | pyruvate + ATP <=> H(+) + ADP + phosphoenolpyruvate | intracellular | 2.7.1.40 | BDU_347 or BDU_466 or MetaCyc_GJ78_347_MONOMER | -

Subsystem: Glycolysis / Gluconeogenesis